5-methylbenzimidazolyl adenosylcobamide biosynthesis from adenosylcobinamide-GDP in an organism or community that the file does not name
Subsystem of output_orthofinder_from_ec042 (PaulineGHG/aucomana), a genome-scale metabolic model of an organism or community that the file does not name. It holds 3 reactions and 3 genes.

- β-nicotinate D-ribonucleotide + 5-methylbenzimidazole → 5-methylbenzimidazole ribotide phosphate + nicotinate + H+ in the cytosol. Nicotinate-nucleotide--dimethylbenzimidazole phosphoribosyltransferase, encoded by EcHS_A2114.
- adenosylcobinamide-GDP + 5-methylbenzimidazole ribotide phosphate → Coα-[α-(5-methylbenzimidazolyl)]-Coβ-adenosylcobamide 5'-phosphate + GMP + H+ in the cytosol. cobalamin synthase, encoded by EcHS_A2115.
- Coα-[α-(5-methylbenzimidazolyl)]-Coβ-adenosylcobamide 5'-phosphate + H2O → Coα-[α-(5-methylbenzimidazolyl)]-Coβ-adenosylcobamide + phosphate in the cytosol. alpha-ribazole phosphatase, encoded by EcHS_A0690.

Genes: EcHS_A2114, EcHS_A2115, EcHS_A0690